Drug metabolism - other enzymes in Sanguibacteroides justesenii == Gabonibacter massiliensis (metagenomic species pangenome msp_0950c)
Subsystem of Gut microbiome atlas model msp_0950c, a genome-scale metabolic model of Sanguibacteroides justesenii == Gabonibacter massiliensis (metagenomic species pangenome msp_0950c). It holds 6 reactions.
The model file names no subsystems; reactions are grouped by the subsystem or pathway that their identifiers have in BiGG, VMH, KEGG or MetaCyc, so a group may be only a fragment of its pathway.

1. 5-fluorouridine:phosphate alpha-D-ribosyltransferase, EC 2.4.2.3
   Ribose 1-phosphate + 5-FU <=> Phosphate + H+ + 5-Fluorouridine  (cytosol)

2. ATP:5-fluorouridine 5'-phosphotransferase, EC 2.7.1.48
   ATP + 5-Fluorouridine <=> ADP + 5-Fluorouridine monophosphate  (cytosol)

3. 6-thioinosine 5'-monophosphate:diphosphate, EC 2.4.2.8
   PRPP + Mercaptopurine <=> PPi + 6-Thioinosine 5'-monophosphate  (cytosol)

4. 6-methylthiopurine 5'-monophosphate ribonucleotide:diphosphate, EC 2.4.2.8
   PRPP + 6-Methylmercaptopurine => PPi + 6-Methylthioinosine-5'-monophosphate  (cytosol)

5. 6-thioguanosine monophosphate:diphosphate, EC 2.4.2.8
   PRPP + Thioguanine <=> PPi + 6-Thioguanosine monophosphate  (cytosol)

6. 6-thioxanthine 5'-monophosphate:L-glutamine amido-ligase, EC 6.3.5.2
   PPi + AMP + L-Glutamate + H+ + 6-Thioguanosine monophosphate => H2O + ATP + L-Glutamine + 6-Thioxanthine 5'-monophosphate  (cytosol)